Tryptophan metabolism in Aerococcus viridans ATCC 11563
Subsystem of AGORA2 Aerococcus viridans ATCC 11563, a genome-scale metabolic model of Aerococcus viridans ATCC 11563, version 2.01. It holds 9 reactions and 14 genes.

reaction | equation | compartment | EC | gene rule | PMID
Acetyl Coenzyme A C-Acetyltransferase | 2 Acetyl-CoA <-> Acetoacetyl-CoA + Coenzyme A | cytosol | 2.3.1.9 | (g.2789.peg.1198 or g.2789.peg.590 or g.2789.peg.602) or (g.2789.peg.1198 or g.2789.peg.602) | -
anthranilate synthase | chorismate + L-glutamine -> anthranilate + L-glutamate + proton + Pyruvate | cytosol | 4.1.3.27 | 655812.3.329_1.peg or 655812.3.330_2.peg | -
anthranilate phosphoribosyltransferase | anthranilate + 5-Phospho-alpha-D-ribose 1-diphosphate -> Diphosphate + N-(5-Phospho-D-ribosyl)anthranilate | cytosol | 2.4.2.18 | 655812.3.331_5.peg | -
phosphoribosylanthranilate isomerase | N-(5-Phospho-D-ribosyl)anthranilate <-> 1-(2-Carboxyphenylamino)-1-deoxy-D-ribulose 5-phosphate | cytosol | 5.3.1.24 | 655812.3.333_6.peg | -
indole-3-glycerol-phosphate synthase | 1-(2-Carboxyphenylamino)-1-deoxy-D-ribulose 5-phosphate + proton -> C-(3-Indolyl)-glycerol 3-phosphate + Carbon dioxide + Water | cytosol | 4.1.1.48 | 655812.3.332_9.peg | -
tryptophan synthase (indoleglycerol phosphate) | C-(3-Indolyl)-glycerol 3-phosphate + L-serine -> Glyceraldehyde 3-phosphate + Water + L-tryptophan | cytosol | 4.2.1.20 | 655812.3.334_11.peg or 655812.3.335_10.peg | -
tryptophan synthase (indoleglycerol phosphate) | C-(3-Indolyl)-glycerol 3-phosphate -> Glyceraldehyde 3-phosphate + Indole | cytosol | 4.1.2.8, 4.2.1.20 | 655812.3.peg.334 or 655812.3.peg.335 | -
tryptophan synthase (indole) | Indole + L-serine -> Water + L-tryptophan | cytosol | 4.2.1.122, 4.2.1.20 | 655812.3.peg.334 or 655812.3.peg.335 | -
anthranilate synthase 2 | chorismate + Ammonium -> anthranilate + Water + proton + Pyruvate | cytosol | 4.1.3.27 | 655812.3.peg.329 or 655812.3.peg.330 | -

Genes: g.2789.peg.1198, g.2789.peg.590, g.2789.peg.602, 655812.3.331_5.peg, 655812.3.329_1.peg, 655812.3.330_2.peg, 655812.3.peg.329, 655812.3.peg.330, 655812.3.332_9.peg, 655812.3.333_6.peg, 655812.3.334_11.peg, 655812.3.335_10.peg, 655812.3.peg.334, 655812.3.peg.335